# Cardiolipin Biosynthesis CL(i-12:0/i-20:0/i-18:0/i-18:0) (SMP0053874, PW054782)

Organism: Homo sapiens
Category: Disease

## Description
Cardiolipin (CL) is an important component of the inner mitochondrial membrane where it constitutes about 20% of the total lipid composition. It is essential for the optimal function of numerous enzymes that are involved in mitochondrial energy metabolism. (Wikipedia) Cardiolipin biosynthesis occurs mainly in the mitochondria, but there also exists an alternative synthesis route for CDP-diacylglycerol that takes place in the endoplasmic reticulum. This second route may supplement this pathway. All membrane-localized enzymes are coloured dark green in the image. First, dihydroxyacetone phosphate (or glycerone phosphate) from glycolysis is used by the cytosolic enzyme glycerol-3-phosphate dehydrogenase [NAD(+)] to synthesize sn-glycerol 3-phosphate. Second, the mitochondrial outer membrane enzyme glycerol-3-phosphate acyltransferase esterifies an acyl-group to the sn-1 position of sn-glycerol 3-phosphate to form 1-acyl-sn-glycerol 3-phosphate (lysophosphatidic acid or LPA). Third, the enzyme 1-acyl-sn-glycerol-3-phosphate acyltransferase converts LPA into phosphatidic acid (PA or 1,2-diacyl-sn-glycerol 3-phosphate) by esterifying an acyl-group to the sn-2 position of the glycerol backbone. PA is then transferred to the inner mitochondrial membrane to continue cardiolipin synthesis. Fourth, magnesium-dependent phosphatidate cytidylyltransferase catalyzes the conversion of PA into CDP-diacylglycerol. Fifth, CDP-diacylglycerol--glycerol-3-phosphate 3-phosphatidyltransferase synthesizes phosphatidylglycerophosphate (PGP). Sixth, phosphatidylglycerophosphatase and protein-tyrosine phosphatase dephosphorylates PGP to form phosphatidylglycerol (PG). Last, cardiolipin synthase catalyzes the synthesis of cardiolipin by transferring a phosphatidyl group from a second CDP-diacylglycerol to PG. It requires a divalent metal cation cofactor. Newly synthesized cardiolipins undergo remodeling, a process carried out by the enzyme tafazzin. A mutated tafazzin gene disrupts this post-synthetic remodeling and causes Barth syndrome (BTHS), an X-linked human disease (PMID: 16973164). BTHS patients seem to lack acyl specificity and consequently, many potential cardiolipin species can exist (PMID: 16226238).

## Proteins
Phosphatidate cytidylyltransferase 2 (CDS2, O95674); Cardiolipin synthase (CRLS1, Q9UJA2); CDP-diacylglycerol--glycerol-3-phosphate 3-phosphatidyltransferase, mitochondrial (PGS1, Q32NB8); Glycerol-3-phosphate acyltransferase 1, mitochondrial (GPAM, Q9HCL2); Glycerol-3-phosphate dehydrogenase [NAD(+)], cytoplasmic (GPD1, P21695); Phosphatidylglycerophosphatase and protein-tyrosine phosphatase 1 (PTPMT1, Q8WUK0); 1-acyl-sn-glycerol-3-phosphate acyltransferase epsilon (AGPAT5, Q9NUQ2)

## Metabolites
CDP-DG(i-12:0/i-20:0); CDP-DG(i-18:0/i-18:0); CL(i-12:0/i-20:0/i-18:0/i-18:0); Coenzyme A; Cytidine monophosphate; Cytidine triphosphate; Dihydroxyacetone phosphate; Glycerol 3-phosphate; Hydrogen Ion; Isododecanoyl-CoA; Isoeicosanoyl-CoA; LPA(i-12:0/0:0); NAD; NADH; PA(i-12:0/i-20:0); PG(i-12:0/i-20:0); PGP(i-12:0/i-20:0); Phosphate; Pyrophosphate; Water

## Steps
1. NADH + Dihydroxyacetone phosphate + Hydrogen Ion => NAD + Glycerol 3-phosphate; enzyme: Glycerol-3-phosphate dehydrogenase [NAD(+)], cytoplasmic (GPD1)
2. Isododecanoyl-CoA + Glycerol 3-phosphate => Coenzyme A + LPA(i-12:0/0:0); enzyme: Glycerol-3-phosphate acyltransferase 1, mitochondrial (GPAM)
3. LPA(i-12:0/0:0) + Isoeicosanoyl-CoA => Coenzyme A + PA(i-12:0/i-20:0); enzyme: 1-acyl-sn-glycerol-3-phosphate acyltransferase epsilon (AGPAT5)
4. Cytidine triphosphate + PA(i-12:0/i-20:0) => CDP-DG(i-12:0/i-20:0) + Pyrophosphate; enzyme: Phosphatidate cytidylyltransferase 2 (CDS2); EC 2.7.7.41
5. CDP-DG(i-12:0/i-20:0) + Glycerol 3-phosphate => Cytidine monophosphate + PGP(i-12:0/i-20:0); enzyme: CDP-diacylglycerol--glycerol-3-phosphate 3-phosphatidyltransferase, mitochondrial (PGS1); EC 2.7.8.5
6. Water + PGP(i-12:0/i-20:0) => Phosphate + PG(i-12:0/i-20:0); enzyme: Phosphatidylglycerophosphatase and protein-tyrosine phosphatase 1 (PTPMT1)
7. CDP-DG(i-18:0/i-18:0) + PG(i-12:0/i-20:0) => Cytidine monophosphate + CL(i-12:0/i-20:0/i-18:0/i-18:0); enzyme: Cardiolipin synthase (CRLS1)

## Linked pathways
Glycolysis via Dihydroxyacetone phosphate

## References
PMID 16678169, PMID 21173190, PMID 22409430, PMID 18238778, PMID 16460752, PMID 24549054, PMID 7772607, PMID 14702039, PMID 17974005